1196169.3 (emmamglass/PATHGENN): Drug metabolism - other enzymes
Organism: Listeria monocytogenes serotype 1/2a str. 10-0933
5 reactions and 10 genes.
The model file names no subsystems; reactions are grouped by the subsystem or pathway that their identifiers have in BiGG, VMH, KEGG or MetaCyc, so a group may be only a fragment of its pathway.
The model names genes by KEGG entries, such as sagp:V193_04415. These are probably homologs, not this organism's own genes.

1. 5'-deoxy-5-fluorocytidine aminohydrolase (rxn11749_c), EC 3.5.4.5
   5'-Deoxy-5-fluorocytidine + H2O + H+ <-> Doxifluridine + NH3  (cytosol)
   Genes: sagp:V193_04415 or lmo:lmo1463

2. 6-thioinosine 5'-monophosphate:NAD+ oxidoreductase (rxn11768_c), EC 1.1.1.205
   6-Thioinosine 5'-monophosphate + H2O + NAD <-> 6-Thioxanthine 5'-monophosphate + NADH + H+  (cytosol)
   Genes: mif:Metin_1180 or lmo:lmo0132 or lmo:lmo2758 or halp:DOS48_04445

3. 6-Thioxanthine 5'-Monophosphate:L-Glutamine Amido-Ligase (Amp-Forming) (rxn11772_c), EC 6.3.5.2
   6-Thioxanthine 5'-monophosphate + H2O + ATP + L-Glutamine <-> 6-Thioguanosine monophosphate + PPi + AMP + L-Glutamate + 3 H+  (cytosol)
   Genes: lmoq:LM6179_1416 or lpp:lpp2859

4. ATP:5-fluorodeoxyuridine 5'-phosphotransferase (rxn11761_c), EC 2.7.1.21
   Floxuridine + ATP <-> 5-Fluorodeoxyuridine monophosphate + ADP + H+  (cytosol)
   Genes: lmn:LM5578_2739

5. ATP:5-fluorouridine 5'-phosphotransferase (rxn11760_c), EC 2.7.1.48
   5-Fluorouridine + ATP <-> 5-Fluorouridine monophosphate + ADP + H+  (cytosol)
   Genes: lmo:lmo1497